One subsystem of BY (cumbof/muODE), a genome-scale metabolic model of an organism or community that the file does not name: 75 reactions and 11 genes.

1. Dodecanoyl-[acyl-carrier protein]:malonyl-CoA C-acyltransferase(decarboxylating, oxoacyl- and enoyl-reducing), EC 2.3.1.85, 2.3.1.86
   H+ + NADH + (2E)-Dodecenoyl-[acp] → NAD + Dodecanoyl-ACP  (cytosol)
   Genes: CM170637_1_1482 or CM170637_1_17 or CM170637_1_645
   KEGG R04724; MetaNetX MNXR109080

2. dodecanoyl-[acyl-carrier-protein]:malonyl-[acyl-carrier-protein] C-acyltransferase (decarboxylating), EC 2.3.1.85, 2.3.1.86
   H+ + Dodecanoyl-ACP + Malonyl-acyl-carrierprotein- → CO2 + 3-oxotetradecanoyl-acp + ACP  (cytosol)
   Genes: CM170637_1_1482 or CM170637_1_17 or CM170637_1_2130 or CM170637_1_2956 or CM170637_1_309 or CM170637_1_3435 or CM170637_1_645 or CM170637_1_809
   KEGG R04726; MetaNetX MNXR109082

3. (3R)-3-Hydroxytetradecanoyl-[acyl-carrier-protein]:NADP+ oxidoreductase, EC 2.3.1.85, 2.3.1.86
   NADP + HMA ⇌ H+ + NADPH + 3-oxotetradecanoyl-acp  (cytosol)
   Genes: CM170637_1_1482 or CM170637_1_17 or CM170637_1_1817 or CM170637_1_3431 or CM170637_1_645
   KEGG R04566; MetaNetX MNXR94944

4. (3R)-3-Hydroxybutanoyl-[acyl-carrier-protein] hydro-lyase, EC 4.2.1.59
   (R)-3-Hydroxybutanoyl-[acyl-carrier protein] → H2O + But-2-enoyl-[acyl-carrier protein]  (cytosol)
   Genes: CM170637_1_2325
   KEGG R04428; MetaNetX MNXR94886

5. Butyryl-[acyl-carrier protein]:malonyl-CoA C-acyltransferase(decarboxylating, oxoacyl- and enoyl-reducing), EC 2.3.1.85, 2.3.1.86
   H+ + NADH + But-2-enoyl-[acyl-carrier protein] → NAD + Butyryl-ACP  (cytosol)
   Genes: CM170637_1_1482 or CM170637_1_17 or CM170637_1_645
   KEGG R04429; MetaNetX MNXR108883

6. butyryl-[acyl-carrier protein]:malonyl-[acyl-carrier-protein] C-acyltransferase (decarboxylating), EC 2.3.1.85, 2.3.1.86
   H+ + Butyryl-ACP + Malonyl-acyl-carrierprotein- → CO2 + 3-Oxohexanoyl-[acp] + ACP  (cytosol)
   Genes: CM170637_1_1482 or CM170637_1_17 or CM170637_1_2130 or CM170637_1_2956 or CM170637_1_309 or CM170637_1_3435 or CM170637_1_645 or CM170637_1_809
   KEGG R04952; MetaNetX MNXR109245

7. (3R)-3-Hydroxyhexanoyl-[acyl-carrier-protein]:NADP+ oxidoreductase, EC 2.3.1.85, 2.3.1.86
   NADP + D-3-Hydroxyhexanoyl-[acp] ⇌ H+ + NADPH + 3-Oxohexanoyl-[acp]  (cytosol)
   Genes: CM170637_1_1482 or CM170637_1_17 or CM170637_1_1817 or CM170637_1_3431 or CM170637_1_645
   KEGG R04953; MetaNetX MNXR94952

8. 3-hydroxyacyl-[acyl-carrier-protein] dehydratase (n-C4:0), EC 4.2.1.59
   (R)-3-Hydroxyacyl-[acyl-carrier protein] ⇌ H2O + But-2-enoyl-[acyl-carrier protein]  (cytosol)
   Genes: CM170637_1_2325

9. (3R)-3-Hydroxybutanoyl-[acyl-carrier-protein] hydro-lyase, EC 2.3.1.85, 2.3.1.86
   D-3-Hydroxyhexanoyl-[acp] ⇌ H2O + (2E)-Hexenoyl-[acp]  (cytosol)
   Genes: CM170637_1_1482 or CM170637_1_17 or CM170637_1_2325 or CM170637_1_645
   KEGG R04954; MetaNetX MNXR94887

10. Hexanoyl-[acyl-carrier protein]:malonyl-CoA C-acyltransferase(decarboxylating, oxoacyl- and enoyl-reducing), EC 2.3.1.85, 2.3.1.86
   H+ + NADH + (2E)-Hexenoyl-[acp] → NAD + Hexanoyl-ACP  (cytosol)
   Genes: CM170637_1_1482 or CM170637_1_17 or CM170637_1_645
   KEGG R04955; MetaNetX MNXR109246

11. hexanoyl-[acyl-carrier protein]:malonyl-[acyl-carrier-protein] C-acyltransferase (decarboxylating), EC 2.3.1.85, 2.3.1.86
   H+ + Hexanoyl-ACP + Malonyl-acyl-carrierprotein- → CO2 + 3-oxooctanoyl-acp + ACP  (cytosol)
   Genes: CM170637_1_1482 or CM170637_1_17 or CM170637_1_2130 or CM170637_1_2956 or CM170637_1_309 or CM170637_1_3435 or CM170637_1_645 or CM170637_1_809
   KEGG R04957; MetaNetX MNXR109248

12. (3R)-3-Hydroxyoctanoyl-[acyl-carrier-protein]:NADP+ oxidoreductase, EC 2.3.1.85, 2.3.1.86
   NADP + (R)-3-Hydroxyoctanoyl-[acyl-carrier protein] ⇌ H+ + NADPH + 3-oxooctanoyl-acp  (cytosol)
   Genes: CM170637_1_1482 or CM170637_1_17 or CM170637_1_1817 or CM170637_1_3431 or CM170637_1_645
   KEGG R04536; MetaNetX MNXR94953

13. (3R)-3-Hydroxypalmitoyl-[acyl-carrier-protein] hydro-lyase, EC 2.3.1.85, 2.3.1.86
   R-3-hydroxypalmitoyl-acyl-carrierprotein- ⇌ H2O + (2E)-Hexadecenoyl-[acp]  (cytosol)
   Genes: CM170637_1_1482 or CM170637_1_17 or CM170637_1_2325 or CM170637_1_645
   KEGG R04544; MetaNetX MNXR94881

14. Hexadecanoyl-[acyl-carrier protein]:malonyl-CoA C-acyltransferase(decarboxylating, oxoacyl- and enoyl-reducing), EC 2.3.1.85, 2.3.1.86
   H+ + NADH + (2E)-Hexadecenoyl-[acp] → NAD + hexadecanoyl-acp  (cytosol)
   Genes: CM170637_1_1482 or CM170637_1_17 or CM170637_1_645
   KEGG R04969; MetaNetX MNXR109258

15. trans hexadecenoyl-[acp] reductase, EC 1.3.1.9
   H+ + NADH + (2E)-Hexadecenoyl-[acp] → NAD + Palmitoyl-ACP  (cytosol)

16. 3-oxoacyl-[acyl-carrier-protein] synthase (n-C18:0), EC 2.3.1.179, 2.3.1.41
   H+ + Malonyl-acyl-carrierprotein- + Palmitoyl-ACP → CO2 + ACP + 3-Oxooctadecanoyl-[acyl-carrier protein]  (cytosol)
   Genes: CM170637_1_2130 or CM170637_1_3435 or CM170637_1_809

17. 3-oxoacyl-[acyl-carrier-protein] reductase (n-C18:0), EC 1.1.1.100
   H+ + NADPH + 3-Oxooctadecanoyl-[acyl-carrier protein] ⇌ NADP + R-3-Hydroxyoctadecanoyl-acyl-carrierprotein-  (cytosol)
   Genes: CM170637_1_1817 or CM170637_1_3431

18. 3-hydroxyacyl-[acyl-carrier-protein] dehydratase (n-C18:0), EC 4.2.1.59
   R-3-Hydroxyoctadecanoyl-acyl-carrierprotein- → H2O + trans-octadec-2-enoyl-[acyl-carrier protein]  (cytosol)
   Genes: CM170637_1_2325
   KEGG R07764; MetaNetX MNXR94883

19. (3R)-3-Hydroxybutanoyl-[acyl-carrier-protein] hydro-lyase, EC 2.3.1.85, 2.3.1.86
   (R)-3-Hydroxyoctanoyl-[acyl-carrier protein] → H2O + (2E)-Octenoyl-[acp]  (cytosol)
   Genes: CM170637_1_1482 or CM170637_1_17 or CM170637_1_2325 or CM170637_1_645
   KEGG R04537; MetaNetX MNXR94888

20. Octanoyl-[acyl-carrier protein]:malonyl-CoA C-acyltransferase(decarboxylating, oxoacyl- and enoyl-reducing), EC 2.3.1.85, 2.3.1.86
   H+ + NADH + (2E)-Octenoyl-[acp] → NAD + Octanoyl-ACP  (cytosol)
   Genes: CM170637_1_1482 or CM170637_1_17 or CM170637_1_645
   KEGG R04958; MetaNetX MNXR109249

21. Octanoyl-[acyl-carrier protein]:malonyl-[acyl-carrier-protein] C-acyltransferase (decarboxylating), EC 2.3.1.85, 2.3.1.86
   H+ + Octanoyl-ACP + Malonyl-acyl-carrierprotein- → CO2 + 3-oxodecanoyl-acp + ACP  (cytosol)
   Genes: CM170637_1_1482 or CM170637_1_17 or CM170637_1_2130 or CM170637_1_2956 or CM170637_1_309 or CM170637_1_3435 or CM170637_1_645 or CM170637_1_809
   KEGG R04960; MetaNetX MNXR109251

22. (3R)-3-Hydroxydecanoyl-[acyl-carrier-protein]:NADP+ oxidoreductase, EC 2.3.1.85, 2.3.1.86
   H+ + NADPH + 3-oxodecanoyl-acp → NADP + (R)-3-Hydroxydecanoyl-[acyl-carrier protein]  (cytosol)
   Genes: CM170637_1_1482 or CM170637_1_17 or CM170637_1_1817 or CM170637_1_3431 or CM170637_1_645
   KEGG R04534; MetaNetX MNXR94941

23. (3R)-3-Hydroxybutanoyl-[acyl-carrier-protein] hydro-lyase, EC 2.3.1.85, 2.3.1.86
   (R)-3-Hydroxydecanoyl-[acyl-carrier protein] ⇌ H2O + (2E)-Decenoyl-[acp]  (cytosol)
   Genes: CM170637_1_1482 or CM170637_1_17 or CM170637_1_2325 or CM170637_1_645
   KEGG R04535; MetaNetX MNXR94876

24. Decanoyl-[acyl-carrier protein]:malonyl-CoA C-acyltransferase(decarboxylating, oxoacyl- and enoyl-reducing), EC 2.3.1.85, 2.3.1.86
   H+ + NADH + (2E)-Decenoyl-[acp] → NAD + Decanoyl-ACP  (cytosol)
   Genes: CM170637_1_1482 or CM170637_1_17 or CM170637_1_645
   KEGG R04961; MetaNetX MNXR109252

25. Decanoyl-[acyl-carrier protein]:malonyl-[acyl-carrier-protein] C-acyltransferase (decarboxylating), EC 2.3.1.85, 2.3.1.86
   H+ + Decanoyl-ACP + Malonyl-acyl-carrierprotein- → CO2 + 3-oxododecanoyl-acp + ACP  (cytosol)
   Genes: CM170637_1_1482 or CM170637_1_17 or CM170637_1_2130 or CM170637_1_2956 or CM170637_1_309 or CM170637_1_3435 or CM170637_1_645 or CM170637_1_809
   KEGG R04963; MetaNetX MNXR109254

26. (3R)-3-Hydroxydodecanoyl-[acyl-carrier-protein]:NADP+ oxidoreductase, EC 2.3.1.85, 2.3.1.86
   NADP + D-3-Hydroxydodecanoyl-[acp] ⇌ H+ + NADPH + 3-oxododecanoyl-acp  (cytosol)
   Genes: CM170637_1_1482 or CM170637_1_17 or CM170637_1_1817 or CM170637_1_3431 or CM170637_1_645
   KEGG R04964; MetaNetX MNXR94942

27. (3R)-3-Hydroxypalmitoyl-[acyl-carrier-protein] hydro-lyase, EC 2.3.1.85, 2.3.1.86
   HMA ⇌ H2O + (2E)-Tetradecenoyl-[acp]  (cytosol)
   Genes: CM170637_1_1482 or CM170637_1_17 or CM170637_1_2325 or CM170637_1_645
   KEGG R04568; MetaNetX MNXR94879

28. Tetradecanoyl-[acyl-carrier protein]:malonyl-CoA C-acyltransferase(decarboxylating, oxoacyl- and enoyl-reducing), EC 2.3.1.85, 2.3.1.86
   H+ + NADH + (2E)-Tetradecenoyl-[acp] → NAD + Myristoyl-ACP  (cytosol)
   Genes: CM170637_1_1482 or CM170637_1_17 or CM170637_1_645
   KEGG R04966; MetaNetX MNXR109255

29. Tetradecanoyl-[acyl-carrier protein]:malonyl-[acyl-carrier-protein] C-acyltransferase (decarboxylating), EC 2.3.1.85, 2.3.1.86
   H+ + Myristoyl-ACP + Malonyl-acyl-carrierprotein- → CO2 + 3-oxohexadecanoyl-acp + ACP  (cytosol)
   Genes: CM170637_1_1482 or CM170637_1_17 or CM170637_1_2130 or CM170637_1_2956 or CM170637_1_309 or CM170637_1_3435 or CM170637_1_645 or CM170637_1_809
   KEGG R04968; MetaNetX MNXR109257

30. (3R)-3-Hydroxypalmitoyl-[acyl-carrier-protein]:NADP+ oxidoreductase, EC 2.3.1.85, 2.3.1.86
   NADP + R-3-hydroxypalmitoyl-acyl-carrierprotein- ⇌ H+ + NADPH + 3-oxohexadecanoyl-acp  (cytosol)
   Genes: CM170637_1_1482 or CM170637_1_17 or CM170637_1_1817 or CM170637_1_3431 or CM170637_1_645
   KEGG R04543; MetaNetX MNXR94946

31. (3R)-3-Hydroxybutanoyl-[acyl-carrier protein]:NADP+ oxidoreductase, EC 2.3.1.85, 2.3.1.86
   NADP + (R)-3-Hydroxybutanoyl-[acyl-carrier protein] ⇌ H+ + NADPH + Acetoacetyl-ACP  (cytosol)
   Genes: CM170637_1_1482 or CM170637_1_17 or CM170637_1_1817 or CM170637_1_3431 or CM170637_1_645
   KEGG R04533; MetaNetX MNXR94951

32. Acyl-[acyl-carrier-protein]:malonyl-[acyl-carrier-protein] C-acyltransferase (decarboxylating), EC 2.3.1.85, 2.3.1.86
   H+ + Malonyl-acyl-carrierprotein- + Acetyl-ACP → CO2 + Acetoacetyl-ACP + ACP  (cytosol)
   Genes: CM170637_1_1482 or CM170637_1_17 or CM170637_1_2130 or CM170637_1_2956 or CM170637_1_309 or CM170637_1_3435 or CM170637_1_645 or CM170637_1_809
   KEGG R04355; MetaNetX MNXR100912

33. 4-methyl-3-oxo-hexanoyl-ACP:NADP+ oxidoreductase, EC 1.1.1.100
   H+ + NADPH + 4-methyl-3-oxo-hexanoyl-ACP ⇌ NADP + 4-methyl-3-hydroxy-hexanoyl-ACP  (cytosol)
   Genes: CM170637_1_1817 or CM170637_1_3431

34. 6-methyl-3-oxo-octanoyl-ACP:NADP+ oxidoreductase, EC 1.1.1.100
   H+ + NADPH + 6-methyl-3-oxo-octanoyl-ACP ⇌ NADP + 6-methyl-3-hydroxy-octanoyl-ACP  (cytosol)
   Genes: CM170637_1_1817 or CM170637_1_3431

35. 8-methyl-3-oxo-decanoyl-ACP:NADP+ oxidoreductase, EC 1.1.1.100
   H+ + NADPH + 8-methyl-3-oxo-decanoyl-ACP ⇌ NADP + 8-methyl-3-hydroxy-decanoyl-ACP  (cytosol)
   Genes: CM170637_1_1817 or CM170637_1_3431

36. 10-methyl-3-oxo-dodecanoyl-ACP:NADP+ oxidoreductase, EC 1.1.1.100
   H+ + NADPH + 10-methyl-3-oxo-dodecanoyl-ACP ⇌ NADP + 10-methyl-3-hydroxy-dodecanoyl-ACP  (cytosol)
   Genes: CM170637_1_1817 or CM170637_1_3431

37. 12-methyl-3-oxo-tetra-decanoyl-ACP:NADP+ oxidoreductase, EC 1.1.1.100
   H+ + NADPH + 12-methyl-3-oxo-tetra-decanoyl-ACP ⇌ NADP + 12-methyl-3-hydroxy-tetra-decanoyl-ACP  (cytosol)
   Genes: CM170637_1_1817 or CM170637_1_3431

38. 14-methyl-3-oxo-hexa-decanoyl-ACP:NADP+ oxidoreductase, EC 1.1.1.100
   H+ + NADPH + 14-methyl-3-oxo-hexa-decanoyl-ACP ⇌ NADP + 14-methyl-3-hydroxy-hexa-decanoyl-ACP  (cytosol)
   Genes: CM170637_1_1817 or CM170637_1_3431

39. 5-methyl-3-oxo-hexanoyl-ACP:NADP+ oxidoreductase, EC 1.1.1.100
   H+ + NADPH + 5-methyl-3-oxo-hexanoyl-ACP ⇌ NADP + 5-methyl-3-hydroxy-hexanoyl-ACP  (cytosol)
   Genes: CM170637_1_1817 or CM170637_1_3431

40. 7-methyl-3-oxo-octanoyl-ACP:NADP+ oxidoreductase, EC 1.1.1.100
   H+ + NADPH + 7-methyl-3-oxo-octanoyl-ACP ⇌ NADP + 7-methyl-3-hydroxy-octanoyl-ACP  (cytosol)
   Genes: CM170637_1_1817 or CM170637_1_3431

41. 9-methyl-3-oxo-decanoyl-ACP:NADP+ oxidoreductase, EC 1.1.1.100
   H+ + NADPH + 9-methyl-3-oxo-decanoyl-ACP ⇌ NADP + 9-methyl-3-hydroxy-decanoyl-ACP  (cytosol)
   Genes: CM170637_1_1817 or CM170637_1_3431

42. 11-methyl-3-oxo-dodecanoyl-ACP:NADP+ oxidoreductase, EC 1.1.1.100
   H+ + NADPH + 11-methyl-3-oxo-dodecanoyl-ACP ⇌ NADP + 11-methyl-3-hydroxy-dodecanoyl-ACP  (cytosol)
   Genes: CM170637_1_1817 or CM170637_1_3431

43. 13-methyl-3-oxo-tetra-decanoyl-ACP:NADP+ oxidoreductase, EC 1.1.1.100
   H+ + NADPH + 13-methyl-3-oxo-tetra-decanoyl-ACP ⇌ NADP + 13-methyl-3-hydroxy-tetra-decanoyl-ACP  (cytosol)
   Genes: CM170637_1_1817 or CM170637_1_3431

44. 15-methyl-3-oxo-hexa-decanoyl-ACP:NADP+ oxidoreductase, EC 1.1.1.100
   H+ + NADPH + 15-methyl-3-oxo-hexa-decanoyl-ACP ⇌ NADP + 15-methyl-3-hydroxy-hexa-decanoyl-ACP  (cytosol)
   Genes: CM170637_1_1817 or CM170637_1_3431

45. 4-methyl-3-oxo-pentanoyl-ACP:NADP+ oxidoreductase, EC 1.1.1.100
   H+ + NADPH + 4-methyl-3-oxo-pentanoyl-ACP ⇌ NADP + 4-methyl-3-hydroxy-pentanoyl-ACP  (cytosol)
   Genes: CM170637_1_1817 or CM170637_1_3431

46. 6-methyl-3-oxo-heptanoyl-ACP:NADP+ oxidoreductase, EC 1.1.1.100
   H+ + NADPH + 6-methyl-3-oxo-heptanoyl-ACP ⇌ NADP + 6-methyl-3-hydroxy-heptanoyl-ACP  (cytosol)
   Genes: CM170637_1_1817 or CM170637_1_3431

47. 8-methyl-3-oxo-nonanoyl-ACP:NADP+ oxidoreductase, EC 1.1.1.100
   H+ + NADPH + 8-methyl-3-oxo-nonanoyl-ACP ⇌ NADP + 8-methyl-3-hydroxy-nonanoyl-ACP  (cytosol)
   Genes: CM170637_1_1817 or CM170637_1_3431

48. 10-methyl-3-oxo-undecanoyl-ACP:NADP+ oxidoreductase, EC 1.1.1.100
   H+ + NADPH + 10-methyl-3-oxo-undecanoyl-ACP ⇌ NADP + 10-methyl-3-hydroxy-undecanoyl-ACP  (cytosol)
   Genes: CM170637_1_1817 or CM170637_1_3431

49. 12-methyl-3-oxo-tridecanoyl-ACP:NADP+ oxidoreductase, EC 1.1.1.100
   H+ + NADPH + 12-methyl-3-oxo-tridecanoyl-ACP ⇌ NADP + 12-methyl-3-hydroxy-tridecanoyl-ACP  (cytosol)
   Genes: CM170637_1_1817 or CM170637_1_3431

50. 14-methyl-3-oxo-pentadecanoyl-ACP:NADP+ oxidoreductase, EC 1.1.1.100
   H+ + NADPH + 14-methyl-3-oxo-pentadecanoyl-ACP ⇌ NADP + 14-methyl-3-hydroxy-pentadecanoyl-ACP  (cytosol)
   Genes: CM170637_1_1817 or CM170637_1_3431

51. 3-Hydroxyoctodecanoyl-ACP:NADP+ oxidoreductase, EC 1.1.1.100
   H+ + NADPH + 3-Oxooctodecanoyl-ACP ⇌ NADP + 3-Hydroxyoctodecanoyl-ACP  (cytosol)
   Genes: CM170637_1_1817 or CM170637_1_3431

52. acyl-[acyl-carrier-protein]:NAD+ oxidoreductase, EC 1.3.1.9
   H+ + NADH + trans-2,3-Dehydroacyl-[acyl-carrier protein] → NAD + Acyl-[acyl-carrier protein]  (cytosol)
   KEGG R01403; MetaNetX MNXR106970

53. (3R)-3-Hydroxypalmitoyl-[acyl-carrier protein] hydro-lyase, EC 4.2.1.59
   R-3-hydroxypalmitoyl-acyl-carrierprotein- ⇌ H2O + 2-Hexadecenoyl-[acyl-carrier protein]  (cytosol)
   Genes: CM170637_1_2325

54. rxn07579, EC 1.3.1.9
   H+ + NADH + (2E)-Octadecenoyl-[acp] → NAD + Stearoyl-[acyl-carrier protein]  (cytosol)
   KEGG R07765; MetaNetX MNXR111353

55. 3-oxoacyl-[acyl-carrier-protein] synthase (n-C12:1), EC 2.3.1.179, 2.3.1.41
   H+ + Malonyl-acyl-carrierprotein- + cis-dec-3-enoyl-[acyl-carrier protein] → CO2 + ACP + 3-oxo-cis-dodec-5-enoyl-[acyl-carrier protein]  (cytosol)
   Genes: CM170637_1_2130 or CM170637_1_3435 or CM170637_1_809

56. 3-oxoacyl-[acyl-carrier-protein] reductase (n-C12:1), EC 1.1.1.100
   H+ + NADPH + 3-oxo-cis-dodec-5-enoyl-[acyl-carrier protein] ⇌ NADP + (R)-3-hydroxy-cis-dodec-5-enoyl-[acyl-carrier protein]  (cytosol)
   Genes: CM170637_1_1817 or CM170637_1_3431

57. 3-hydroxyacyl-[acyl-carrier-protein] dehydratase (n-C12:1), EC 4.2.1.59
   (R)-3-hydroxy-cis-dodec-5-enoyl-[acyl-carrier protein] → H2O + trans-3-cis-5-dodecenoyl-[acyl-carrier protein]  (cytosol)
   Genes: CM170637_1_2325

58. enoyl-[acyl-carrier-protein] reductase (NADH) (n-C12:1), EC 1.3.1.9
   H+ + NADH + trans-3-cis-5-dodecenoyl-[acyl-carrier protein] ⇌ NAD + cis-dodec-5-enoyl-[acyl-carrier protein]  (cytosol)

59. 3-oxoacyl-[acyl-carrier-protein] synthase (n-C14:1), EC 2.3.1.179, 2.3.1.41
   H+ + Malonyl-acyl-carrierprotein- + cis-dodec-5-enoyl-[acyl-carrier protein] → CO2 + ACP + 3-oxo-cis-myristol-7-eoyl-[acyl-carrier protein]  (cytosol)
   Genes: CM170637_1_2130 or CM170637_1_3435 or CM170637_1_809

60. 3-oxoacyl-[acyl-carrier-protein] reductase (n-C14:1), EC 1.1.1.100
   H+ + NADPH + 3-oxo-cis-myristol-7-eoyl-[acyl-carrier protein] ⇌ NADP + (R)-3-hydroxy-cis-myristol-7-eoyl-[acyl-carrier protein]  (cytosol)
   Genes: CM170637_1_1817 or CM170637_1_3431

61. 3-hydroxyacyl-[acyl-carrier-protein] dehydratase (n-C14:1), EC 4.2.1.59
   (R)-3-hydroxy-cis-myristol-7-eoyl-[acyl-carrier protein] → H2O + trans-3-cis-7-myristoleoyl-[acyl-carrier protein]  (cytosol)
   Genes: CM170637_1_2325

62. enoyl-[acyl-carrier-protein] reductase (NADH) (n-C14:1), EC 1.3.1.9
   H+ + NADH + trans-3-cis-7-myristoleoyl-[acyl-carrier protein] ⇌ NAD + Tetradecenoyl-ACP  (cytosol)

63. 3-oxoacyl-[acyl-carrier-protein] synthase (n-C16:1), EC 2.3.1.179, 2.3.1.41
   H+ + Malonyl-acyl-carrierprotein- + Tetradecenoyl-ACP → CO2 + ACP + 3-oxo-cis-palm-9-eoyl-[acyl-carrier protein]  (cytosol)
   Genes: CM170637_1_2130 or CM170637_1_3435 or CM170637_1_809

64. 3-oxoacyl-[acyl-carrier-protein] reductase (n-C16:1), EC 1.1.1.100
   H+ + NADPH + 3-oxo-cis-palm-9-eoyl-[acyl-carrier protein] ⇌ NADP + (R)-3-hydroxy-cis-palm-9-eoyl-[acyl-carrier protein]  (cytosol)
   Genes: CM170637_1_1817 or CM170637_1_3431

65. 3-hydroxyacyl-[acyl-carrier-protein] dehydratase (n-C16:1), EC 4.2.1.59
   (R)-3-hydroxy-cis-palm-9-eoyl-[acyl-carrier protein] → H2O + trans-3-cis-9-palmitoleoyl-[acyl-carrier protein]  (cytosol)
   Genes: CM170637_1_2325

66. enoyl-[acyl-carrier-protein] reductase (NADH) (n-C16:1), EC 1.3.1.9
   H+ + NADH + trans-3-cis-9-palmitoleoyl-[acyl-carrier protein] ⇌ NAD + Hexadecenoyl-ACP  (cytosol)

67. 3-oxoacyl-[acyl-carrier-protein] synthase (n-C18:1), EC 2.3.1.179, 2.3.1.41
   H+ + Malonyl-acyl-carrierprotein- + Hexadecenoyl-ACP → CO2 + ACP + 3-oxo-cis-vacc-11-enoyl-[acyl-carrier protein]  (cytosol)
   Genes: CM170637_1_2130 or CM170637_1_3435 or CM170637_1_809

68. 3-oxoacyl-[acyl-carrier-protein] reductase (n-C18:1), EC 1.1.1.100
   H+ + NADPH + 3-oxo-cis-vacc-11-enoyl-[acyl-carrier protein] ⇌ NADP + (R)-3-hydroxy-cis-vacc-11-enoyl-[acyl-carrier protein]  (cytosol)
   Genes: CM170637_1_1817 or CM170637_1_3431

69. 3-hydroxyacyl-[acyl-carrier-protein] dehydratase (n-C18:1), EC 4.2.1.59
   (R)-3-hydroxy-cis-vacc-11-enoyl-[acyl-carrier protein] → H2O + trans-3-cis-11-vacceoyl-[acyl-carrier protein]  (cytosol)
   Genes: CM170637_1_2325

70. enoyl-[acyl-carrier-protein] reductase (NADH) (n-C18:1), EC 1.3.1.9
   H+ + NADH + trans-3-cis-11-vacceoyl-[acyl-carrier protein] ⇌ NAD + Octadecenoyl-ACP  (cytosol)

71. b-ketoacyl synthetase (Iso-C14:0), EC 2.3.1.179, 2.3.1.41
   12 H+ + 8 NADPH + 4 Malonyl-acyl-carrierprotein- + Iso-C6:0 ACP → 4 H2O + 4 CO2 + 8 NADP + 4 ACP + Iso-C14:0 ACP  (cytosol)
   Genes: CM170637_1_2130 or CM170637_1_3435 or CM170637_1_809

72. b-ketoacyl synthetase (Iso-C15:0), EC 2.3.1.179, 2.3.1.41
   12 H+ + 8 NADPH + 4 Malonyl-acyl-carrierprotein- + Iso-C7:0 ACP → 4 H2O + 4 CO2 + 8 NADP + 4 ACP + iso-C15:0 ACP  (cytosol)
   Genes: CM170637_1_2130 or CM170637_1_3435 or CM170637_1_809

73. b-ketoacyl synthetase (C15:0), EC 2.3.1.179, 2.3.1.41
   15 H+ + 10 NADPH + 5 Malonyl-acyl-carrierprotein- + Fatty Acid (n-C5:0 ACP) → 5 H2O + 5 CO2 + 10 NADP + 5 ACP + pentadecanoyl-ACP (n-C15:0ACP)  (cytosol)
   Genes: CM170637_1_2130 or CM170637_1_3435 or CM170637_1_809

74. b-ketoacyl synthetase (Iso-C16:0), EC 2.3.1.179, 2.3.1.41
   15 H+ + 10 NADPH + 5 Malonyl-acyl-carrierprotein- + Iso-C6:0 ACP → 5 H2O + 5 CO2 + 10 NADP + 5 ACP + Iso-C16:0 ACP  (cytosol)
   Genes: CM170637_1_2130 or CM170637_1_3435 or CM170637_1_809

75. b-ketoacyl synthetase (C17:0), EC 2.3.1.179, 2.3.1.41
   18 H+ + 12 NADPH + 6 Malonyl-acyl-carrierprotein- + Fatty Acid (n-C5:0 ACP) → 6 H2O + 6 CO2 + 12 NADP + 6 ACP + heptadecanoyl-ACP (n-C17:0ACP)  (cytosol)
   Genes: CM170637_1_2130 or CM170637_1_3435 or CM170637_1_809

Subsystem: (5Z)-dodecenoate biosynthesis I